Methionine and cysteine metabolism in Acinetobacter baumannii AB0057
Subsystem of AGORA2 Acinetobacter baumannii AB0057, a genome-scale metabolic model of Acinetobacter baumannii AB0057, version 2.01. It holds 23 reactions and 30 genes.

1. homoserine O-trans-acetylase (HSERTA), EC 2.3.1.31
   Acetyl-CoA + L-homoserine ⇌ O-Acetyl-L-homoserine + Coenzyme A  (cytosol)
   Genes: 480119.5.563.peg

2. O-acetylhomoserine (thiol)-lyase (AHSERL2), EC 2.5.1.49
   O-Acetyl-L-homoserine + Hydrogen sulfide → Acetate + proton + L-homocysteine  (cytosol)
   Genes: 480119.5.1855.peg or 480119.5.3532.peg

3. O-Acetyl-L-homoserine acetate-lyase (AHSERL3), EC 2.5.1.49
   O-Acetyl-L-homoserine + Reduced thioredoxin + thiosulfate(2-) ⇌ Acetate + proton + L-homocysteine + Sulfite + Oxidized thioredoxin  (cytosol)
   Genes: 480119.5.peg.1855 or 480119.5.peg.3532

4. cysteine synthase (Thiosulfate) (CYSS3r), EC 2.5.1.47
   O-Acetyl-L-serine + Reduced thioredoxin + thiosulfate(2-) ⇌ Acetate + L-cysteine + proton + Sulfite + Oxidized thioredoxin  (cytosol)
   Genes: 480119.5.peg.214 or 480119.5.peg.664

5. Cysteine Desulfhydrase (CYSDS), EC 4.4.1.1
   L-cysteine + Water → Hydrogen sulfide + Ammonium + Pyruvate  (cytosol)
   Genes: g.1744.peg.2352

6. cysteine synthase (CYSS), EC 2.5.1.47
   O-Acetyl-L-serine + Hydrogen sulfide → Acetate + L-cysteine + proton  (cytosol)
   Genes: 480119.5.214_5.peg or 480119.5.664_7.peg

7. O-succinylhomoserine lyase (H2S), irreversible (SHSL2), EC 4.2.99.9
   Hydrogen sulfide + O-Succinyl-L-homoserine → proton + L-homocysteine + Succinate  (cytosol)
   Genes: g.1744.peg.2671 or g.1744.peg.239

8. Adenosylhomocysteinase (AHC), EC 3.3.1.1
   S-Adenosyl-L-homocysteine + Water ⇌ Adenosine + L-homocysteine  (cytosol)
   Genes: g.1744.peg.1293 or g.1744.peg.2573

9. Cystathionine Beta-Synthase (CYSTS), EC 4.2.1.22
   L-homocysteine + L-serine → L-cystathionine + Water  (cytosol)
   Genes: 480119.5.214_5.peg or 480119.5.664_7.peg

10. cystathionine b-lyase (CYSTL), EC 4.4.1.8
   L-cystathionine + Water → L-homocysteine + Ammonium + Pyruvate  (cytosol)
   Genes: 480119.5.3396_18.peg

11. homocysteine S-methyltransferase (HCYSMT), EC 2.1.1.10
   S-Adenosyl-L-methionine + L-homocysteine → S-Adenosyl-L-homocysteine + proton + L-methionine  (cytosol)
   Genes: 480119.5.976.peg

12. Methyltransferase (5MTHCYST), EC 2.1.1.-
   5 Methyltetrahydropteroyltri L glutamate + S-Adenosyl-L-homocysteine + proton ⇌ S-Adenosyl-L-methionine + Tetrahydropteroyltri L glutamate  (cytosol)
   Genes: g.1744.peg.3616

13. S-adenosylhomocysteine nucleosidase reversible (AHCYSNS_r), EC 3.2.2.9
   S-Adenosyl-L-homocysteine + Water ⇌ Adenine + S-Ribosyl-L-homocysteine  (cytosol)
   Genes: (g.1744.peg.3303 or g.1744.peg.3117) and (g.1744.peg.3117 or g.1744.peg.3303)

14. Methionine Adenosyltransferase (METAT), EC 2.5.1.6
   ATP + Water + L-methionine → S-Adenosyl-L-methionine + hydrogenphosphate + Diphosphate  (cytosol)
   Genes: g.1744.peg.479

15. L-methionine-S-oxide reductase, reversible (METSOXR1r), EC 1.8.4.13, 1.8.4.14
   L-Methionine Sulfoxide + Reduced thioredoxin ⇌ Water + L-methionine + Oxidized thioredoxin  (cytosol)
   Genes: g.1744.peg.3028

16. Homocysteine Methyltransferase (HCYSMT2), EC 2.1.1.10
   L-homocysteine + S-Methyl-L-methionine → proton + 2 L-methionine  (cytosol)
   Genes: g.1744.peg.3190

17. Methionine Synthase (METS), EC 2.1.1.13
   5-Methyltetrahydrofolate + L-homocysteine → proton + L-methionine + 5,6,7,8-Tetrahydrofolate  (cytosol)
   Genes: 480119.5.1026.peg

18. 5 methyltetrahydropteroyltriglutamate homocysteine S methyltransferase (MTHPTGHM), EC 2.1.1.14
   5 Methyltetrahydropteroyltri L glutamate + L-homocysteine → L-methionine + Tetrahydropteroyltri L glutamate  (cytosol)
   Genes: 480119.5.764_18.peg

19. 3-Mercaptolactate:NAD+ Oxidoreductase (MCLOR), EC 1.1.1.27
   3-Mercaptolactate + Nicotinamide adenine dinucleotide ⇌ proton + 3-mercaptopyruvate + Nicotinamide adenine dinucleotide - reduced  (cytosol)
   Genes: g.1744.peg.260

20. 3-Mercaptopyruvate Sulfurtransferase (MCPST), EC 2.8.1.2
   hydrogen cyanide + 3-mercaptopyruvate → proton + Pyruvate + thiocyanate  (cytosol)
   Genes: g.1744.peg.708

21. RE3009C
   Phosphoadenosine phosphosulfate + Reduced thioredoxin → 2 proton + adenosine 3,5-bismonophosphate(4-) + Sulfite + Oxidized thioredoxin  (cytosol)
   Genes: g.1744.peg.2236 and g.1744.peg.2236

22. Serine acetyltransferase (EC 2.3.1.30) (SERATi)
   Acetyl-CoA + L-serine → O-Acetyl-L-serine + Coenzyme A  (cytosol)
   Genes: 480119.5.1595_1.peg or 480119.5.1647_1.peg

23. L-Serine Ammonia-Lyase Ec:4.3.1.17 (r0060)
   L-serine → Ammonium + Pyruvate  (cytosol)
   Genes: g.1744.peg.227 and g.1744.peg.227